One subsystem of 1262959.0 (lanl/friendlyNets), a genome-scale metabolic model of Ruminococcus sp. CAG:488: 9 reactions and 7 genes.
The model file names no subsystems; reactions are grouped by the subsystem or pathway that their identifiers have in BiGG, VMH, KEGG or MetaCyc, so a group may be only a fragment of its pathway.

reaction | equation | compartment | EC | gene rule | PMID
Prephenate:NAD+ oxidoreductase(decarboxylating) | NAD + Prephenate -> NADH + p-hydroxyphenylpyruvate + CO2 | cytosol | 1.3.1.12 | CDA19175.1 or CDA19174.1 | -
Prephenate:NADP+ oxidoreductase(decarboxylating) | NADP + Prephenate -> NADPH + CO2 + p-hydroxyphenylpyruvate | cytosol | 1.3.1.13 | CDA19174.1 | -
Shikimate:NADP+ 3-oxidoreductase | Shikimate + NADP <-> 3-Dehydroshikimate + NADPH + H+ | cytosol | 1.1.1.25, 1.1.1.282 | CDA19301.1 | -
Phosphoenolpyruvate:D-erythrose-4-phosphate C-(1-carboxyvinyl)transferase (phosphate hydrolysing, 2-carboxy-2-oxoethyl-forming) | H2O + Phosphoenolpyruvate + D-Erythrose4-phosphate -> Phosphate + DAHP | cytosol | 2.5.1.54, 4.1.2.15 | CDA19173.1 | -
2-Dehydro-3-deoxy-D-arabino-heptonate 7-phosphate phosphate-lyase (cyclyzing) | DAHP -> 5-Dehydroquinate + Phosphate | cytosol | 4.2.3.4 | CDA19299.1 | -
3-Dehydroquinate hydro-lyase | 5-Dehydroquinate -> H2O + 3-Dehydroshikimate | cytosol | 4.2.1.10 | CDA19302.1 | -
ATP:shikimate 3-phosphotransferase | ATP + Shikimate -> ADP + H+ + 3-phosphoshikimate | cytosol | 2.7.1.71 | - | -
Phosphoenolpyruvate:3-phosphoshikimate 5-O-(1-carboxyvinyl)-transferase | 3-phosphoshikimate + Phosphoenolpyruvate <-> Phosphate + 5-O--1-Carboxyvinyl-3-phosphoshikimate | cytosol | 2.5.1.19 | CDA19175.1 | -
5-O-(1-Carboxyvinyl)-3-phosphoshikimate phosphate-lyase (chorismate-forming) | 5-O--1-Carboxyvinyl-3-phosphoshikimate -> Chorismate + Phosphate | cytosol | 4.2.3.5 | CDA19300.1 | -

Subsystem: Phenylalanine, tyrosine and tryptophan biosynthesis